phaeogem Phytophthora infestans, a genome-scale metabolic model of Phytophthora infestans: subsystems with one or two reactions (part 3 of 9)

- H2O + L-arginine <-> urea + L-ornithine in the cytosol. L-Arginine amidinohydrolase, encoded by (PITG_22069T0 and PITG_04851T0) or (PITG_04857T0).
- L-ornithine -> L-proline + ammonium in the cytosol. L-Ornithine ammonia-lyase(cyclizing), encoded by PITG_13139T0.
Subsystem: L-arginine degradation VII (arginase 3 pathway)

- L-aspartate + L-citrulline + ATP -> H+ + L-arginino-succinate + diphosphate + AMP in the cytosol. L-Citrulline:L-aspartate ligase (AMP-forming), encoded by PITG_05374T0.
- L-arginino-succinate <-> L-arginine + fumarate in the cytosol. N-(L-Argininosuccinate) arginie-lyase, encoded by (PITG_17786T0) or (PITG_12471T0).
Subsystem: nitric oxide biosynthesis II (mammals)

- L-tryptophan + H+ -> tryptamine + CO2 in the cytosol. L-Tryptophan decarboxy-lyase, encoded by (PITG_11036T0) or (PITG_10094T0) or (PITG_15582T0).
- tryptamine + H2O + dioxygen -> ammonium + (indol-3-yl)acetaldehyde + hydrogen peroxide in the cytosol. monoamine oxidase, encoded by (PITG_03055T0 and PITG_03731T0) or (PITG_17346T0).
Subsystem: L-tryptophan degradation VI (via tryptamine)

- L-tryptophan + H+ -> tryptamine + CO2 in the cytosol. L-Tryptophan decarboxy-lyase, encoded by (PITG_11036T0) or (PITG_10094T0) or (PITG_15582T0).
Subsystem: beta-carboline biosynthesis

- L-tryptophan + H+ -> tryptamine + CO2 in the cytosol. L-Tryptophan decarboxy-lyase, encoded by (PITG_11036T0) or (PITG_10094T0) or (PITG_15582T0).
Subsystem: hydroxycinnamic acid serotonin amides biosynthesis

- L-tryptophan + H+ -> tryptamine + CO2 in the cytosol. L-Tryptophan decarboxy-lyase, encoded by (PITG_11036T0) or (PITG_10094T0) or (PITG_15582T0).
- 4-hydroxy-L-tryptophan + H+ -> 4-hydroxytryptamine + CO2 in the cytosol. RXN-19124, encoded by (PITG_11036T0) or (PITG_10094T0) or (PITG_15582T0).
Subsystem: psilocybin biosynthesis

- L-tryptophan + H+ -> tryptamine + CO2 in the cytosol. L-Tryptophan decarboxy-lyase, encoded by (PITG_11036T0) or (PITG_10094T0) or (PITG_15582T0).
- UDP-α-D-glucose + 7-deoxyloganetate -> H+ + 7-deoxyloganate + UDP in the cytosol. RXN-9372, encoded by PITG_20048T0.
Subsystem: secologanin and strictosidine biosynthesis

- ATP + L-aspartate + L-glutamine + H2O -> AMP + diphosphate + L-asparagine + L-glutamate + H+ in the cytosol. L-aspartate:L-glutamine amido-ligase (AMP-forming), encoded by (PITG_13399T0) or (PITG_12942T0) or (PITG_15417T0).
Subsystem: L-asparagine biosynthesis I

- L-aspartate + 2-oxoglutarate <-> oxaloacetate + L-glutamate in the cytosol. L-Aspartate:2-oxoglutarate aminotransferase, encoded by (PITG_02256T0) or (PITG_01195T0 and PITG_01188T0) or (PITG_14156T0) or (PITG_09778T0) or (PITG_01193T0) or (PITG_10610T0).
Subsystem: L-glutamate degradation II

- L-aspartate + 2-oxoglutarate <-> oxaloacetate + L-glutamate in the cytosol. L-Aspartate:2-oxoglutarate aminotransferase, encoded by (PITG_02256T0) or (PITG_01195T0 and PITG_01188T0) or (PITG_14156T0) or (PITG_09778T0) or (PITG_01193T0) or (PITG_10610T0).
- (S)-malate + NAD+ <-> oxaloacetate + NADH + H+ in the cytosol. (S)-malate:NAD+ oxidoreductase, encoded by (PITG_21153T0 and PITG_13614T0) or (PITG_15476T0) or (PITG_03916T0) or (PITG_11088T0) or (PITG_13614T0).
Subsystem: L-aspartate degradation II

- L-aspartate + 2-oxoglutarate <-> oxaloacetate + L-glutamate in the cytosol. L-Aspartate:2-oxoglutarate aminotransferase, encoded by (PITG_02256T0) or (PITG_01195T0 and PITG_01188T0) or (PITG_14156T0) or (PITG_09778T0) or (PITG_01193T0) or (PITG_10610T0).
Subsystem: L-aspartate biosynthesis

- L-aspartate + 2-oxoglutarate <-> oxaloacetate + L-glutamate in the cytosol. L-Aspartate:2-oxoglutarate aminotransferase, encoded by (PITG_02256T0) or (PITG_01195T0 and PITG_01188T0) or (PITG_14156T0) or (PITG_09778T0) or (PITG_01193T0) or (PITG_10610T0).
Subsystem: L-aspartate degradation I

- L-asparagine + H2O -> L-aspartate + ammonium in the cytosol. L-Asparagine amidohydrolase, encoded by PITG_10270T0.
Subsystem: superpathway of L-aspartate and L-asparagine biosynthesis

- L-asparagine + H2O -> L-aspartate + ammonium in the cytosol. L-Asparagine amidohydrolase, encoded by PITG_10270T0.
Subsystem: L-asparagine degradation I

- L-aspartate 4-semialdehyde + phosphate + NADP+ <-> L-aspartyl-4-phosphate + NADPH + H+ in the cytosol. L-Aspartate-4-semialdehyde:NADP+ oxidoreductase (phosphorylating), encoded by PITG_02854T0.
- L-aspartate + ATP -> L-aspartyl-4-phosphate + ADP in the cytosol. ATP:L-aspartate 4-phosphotransferase, encoded by (PITG_13429T0) or (PITG_12514T0).
Subsystem: 3-dehydroquinate biosynthesis II (archaea)

- L-aspartate 4-semialdehyde + phosphate + NADP+ <-> L-aspartyl-4-phosphate + NADPH + H+ in the cytosol. L-Aspartate-4-semialdehyde:NADP+ oxidoreductase (phosphorylating), encoded by PITG_02854T0.
- L-aspartate + ATP -> L-aspartyl-4-phosphate + ADP in the cytosol. ATP:L-aspartate 4-phosphotransferase, encoded by (PITG_13429T0) or (PITG_12514T0).
Subsystem: norspermidine biosynthesis

- L-aspartate 4-semialdehyde + phosphate + NADP+ <-> L-aspartyl-4-phosphate + NADPH + H+ in the cytosol. L-Aspartate-4-semialdehyde:NADP+ oxidoreductase (phosphorylating), encoded by PITG_02854T0.
- L-aspartate + ATP -> L-aspartyl-4-phosphate + ADP in the cytosol. ATP:L-aspartate 4-phosphotransferase, encoded by (PITG_13429T0) or (PITG_12514T0).
Subsystem: spermidine biosynthesis II

- L-aspartate 4-semialdehyde + phosphate + NADP+ <-> L-aspartyl-4-phosphate + NADPH + H+ in the cytosol. L-Aspartate-4-semialdehyde:NADP+ oxidoreductase (phosphorylating), encoded by PITG_02854T0.
- L-aspartate + ATP -> L-aspartyl-4-phosphate + ADP in the cytosol. ATP:L-aspartate 4-phosphotransferase, encoded by (PITG_13429T0) or (PITG_12514T0).
Subsystem: L-methionine biosynthesis IV

- L-aspartate 4-semialdehyde + phosphate + NADP+ <-> L-aspartyl-4-phosphate + NADPH + H+ in the cytosol. L-Aspartate-4-semialdehyde:NADP+ oxidoreductase (phosphorylating), encoded by PITG_02854T0.
- L-aspartate + ATP -> L-aspartyl-4-phosphate + ADP in the cytosol. ATP:L-aspartate 4-phosphotransferase, encoded by (PITG_13429T0) or (PITG_12514T0).
Subsystem: platensimycin biosynthesis

- L-aspartate 4-semialdehyde + phosphate + NADP+ <-> L-aspartyl-4-phosphate + NADPH + H+ in the cytosol. L-Aspartate-4-semialdehyde:NADP+ oxidoreductase (phosphorylating), encoded by PITG_02854T0.
- L-aspartate + ATP -> L-aspartyl-4-phosphate + ADP in the cytosol. ATP:L-aspartate 4-phosphotransferase, encoded by (PITG_13429T0) or (PITG_12514T0).
Subsystem: grixazone biosynthesis

- L-aspartate 4-semialdehyde + phosphate + NADP+ <-> L-aspartyl-4-phosphate + NADPH + H+ in the cytosol. L-Aspartate-4-semialdehyde:NADP+ oxidoreductase (phosphorylating), encoded by PITG_02854T0.
- L-aspartate + ATP -> L-aspartyl-4-phosphate + ADP in the cytosol. ATP:L-aspartate 4-phosphotransferase, encoded by (PITG_13429T0) or (PITG_12514T0).
Subsystem: cremeomycin biosynthesis

- citrate + CoA + ATP -> oxaloacetate + acetyl-CoA + phosphate + ADP in the cytosol. ATP:citrate oxaloacetate-lyase ((pro-3S)-CH2COO- ->acetyl-CoA), encoded by PITG_18720T0.
Subsystem: acetyl-CoA biosynthesis III (from citrate)

- ATP [cytosol] + H2O [cytosol] + 3 H+ [cytosol] <-> ADP [cytosol] + phosphate [cytosol] + 4 H+ [extracellular]. ATP synthase (four protons for one ATP), encoded by (PITG_13301T0) or (PITG_02046T0 and PITG_02045T0) or (PITG_07792T0) or (PITG_04452T0) or (PITG_17330T0) or (PITG_06595T0) or (PITG_15526T0) or (PITG_03632T0) or (PITG_12289T0) or (PITG_03796T0) or (PITG_00764T0) or (PITG_04441T0) or (PITG_11789T0).
Subsystem: ATP biosynthesis

- 2-oxoglutarate + L-isoleucine <-> L-glutamate + (3S)-3-methyl-2-oxopentanoate in the cytosol. L-Isoleucine:2-oxoglutarate aminotransferase, encoded by PITG_15449T0.
Subsystem: anteiso-branched-chain fatty acid biosynthesis

- 2-oxoglutarate + L-isoleucine <-> L-glutamate + (3S)-3-methyl-2-oxopentanoate in the cytosol. L-Isoleucine:2-oxoglutarate aminotransferase, encoded by PITG_15449T0.
Subsystem: PWY-8184

- 2-oxoglutarate + L-isoleucine <-> L-glutamate + (3S)-3-methyl-2-oxopentanoate in the cytosol. L-Isoleucine:2-oxoglutarate aminotransferase, encoded by PITG_15449T0.
Subsystem: L-isoleucine degradation II

- 2-oxoglutarate + L-isoleucine <-> L-glutamate + (3S)-3-methyl-2-oxopentanoate in the cytosol. L-Isoleucine:2-oxoglutarate aminotransferase, encoded by PITG_15449T0.
- ATP + 2-methylbutanoate + CoA -> diphosphate + AMP + (2S)-2-methylbutanoyl-CoA in the cytosol. RXN-18448, encoded by (PITG_00719T0 and PITG_00720T0 and PITG_00721T0) or (PITG_08935T0).
Subsystem: L-isoleucine biosynthesis V

- L-leucine + 2-oxoglutarate <-> L-glutamate + 4-methyl-2-oxopentanoate in the cytosol. L-Leucine:2-oxoglutarate aminotransferase, encoded by PITG_15449T0.
Subsystem: L-leucine degradation III

- L-leucine + 2-oxoglutarate <-> L-glutamate + 4-methyl-2-oxopentanoate in the cytosol. L-Leucine:2-oxoglutarate aminotransferase, encoded by PITG_15449T0.
Subsystem: odd iso-branched-chain fatty acid biosynthesis

- L-leucine + 2-oxoglutarate <-> L-glutamate + 4-methyl-2-oxopentanoate in the cytosol. L-Leucine:2-oxoglutarate aminotransferase, encoded by PITG_15449T0.
Subsystem: L-leucine degradation IV (Stickland reaction)

- L-leucine + 2-oxoglutarate <-> L-glutamate + 4-methyl-2-oxopentanoate in the cytosol. L-Leucine:2-oxoglutarate aminotransferase, encoded by PITG_15449T0.
Subsystem: L-leucine degradation V (oxidative Stickland reaction)

- L-valine + 2-oxoglutarate <-> L-glutamate + 3-methyl-2-oxobutanoate in the cytosol. L-Valine:2-oxoglutarate aminotransferase, encoded by PITG_15449T0.
Subsystem: L-valine degradation II

- L-valine + 2-oxoglutarate <-> L-glutamate + 3-methyl-2-oxobutanoate in the cytosol. L-Valine:2-oxoglutarate aminotransferase, encoded by PITG_15449T0.
Subsystem: even iso-branched-chain fatty acid biosynthesis

- L-valine + 2-oxoglutarate <-> L-glutamate + 3-methyl-2-oxobutanoate in the cytosol. L-Valine:2-oxoglutarate aminotransferase, encoded by PITG_15449T0.
Subsystem: L-valine degradation III (oxidative Stickland reaction)

- L-valine + 2-oxoglutarate <-> L-glutamate + 3-methyl-2-oxobutanoate in the cytosol. L-Valine:2-oxoglutarate aminotransferase, encoded by PITG_15449T0.
Subsystem: L-alanine biosynthesis I

- cis-dienelactone + H2O -> 2-maleylacetate + H+ in the cytosol. 4-Carboxymethylenebut-2-en-4-olide lactonohydrolase, encoded by (PITG_05500T0) or (PITG_05464T0).
Subsystem: 3-chlorocatechol degradation II (ortho)

- cis-dienelactone + H2O -> 2-maleylacetate + H+ in the cytosol. 4-Carboxymethylenebut-2-en-4-olide lactonohydrolase, encoded by (PITG_05500T0) or (PITG_05464T0).
Subsystem: 4-chlorocatechol degradation

- β-alanine + L-histidine + ATP -> H+ + carnosine + ADP + phosphate in the cytosol. L-histidine:beta-alanine ligase (ADP-forming), encoded by (PITG_12300T0) or (PITG_22865T0).
Subsystem: carnosine biosynthesis

- 2 hydrogen peroxide -> 2 H2O + dioxygen in the cytosol. hydrogen-peroxide:hydrogen-peroxide oxidoreductase, encoded by (PITG_05579T0 and PITG_07143T0 and PITG_05578T0) or (PITG_15248T0) or (PITG_10166T0) or (PITG_15248T0 and PITG_15292T0).
Subsystem: methanol oxidation to formaldehyde IV

- 2 hydrogen peroxide -> 2 H2O + dioxygen in the cytosol. hydrogen-peroxide:hydrogen-peroxide oxidoreductase, encoded by (PITG_05579T0 and PITG_07143T0 and PITG_05578T0) or (PITG_15248T0) or (PITG_10166T0) or (PITG_15248T0 and PITG_15292T0).
- 2 superoxide + 2 H+ -> hydrogen peroxide + dioxygen in the cytosol. Superoxide:superoxide oxidoreductase, encoded by (PITG_07048T0) or (PITG_07328T0) or (PITG_15626T0) or (PITG_00257T0).
Subsystem: superoxide radicals degradation

- ATP + CMP <-> ADP + CDP in the cytosol. ATP:CMP phosphotransferase, encoded by (PITG_00765T0) or (PITG_05564T0) or (PITG_10077T0) or (PITG_20285T0) or (PITG_20115T0) or (PITG_01547T0) or (PITG_20762T0).
- CDP + ATP -> ADP + CTP in the cytosol. ATP:nucleoside-diphosphate phosphatransferase, encoded by (PITG_08761T0) or (PITG_09596T0) or (PITG_09092T0) or (PITG_20285T0) or (PITG_05998T0) or (PITG_14048T0 and PITG_01992T0 and PITG_11555T0) or (PITG_03634T0) or (PITG_05714T0 and PITG_12272T0 and PITG_18386T0 and PITG_20115T0 and PITG_18373T0 and PITG_05709T0) or (PITG_10077T0) or (PITG_20115T0) or (PITG_00765T0) or (PITG_02221T0) or (PITG_02107T0) or (PITG_03296T0).
Subsystem: CMP phosphorylation

- UDP-α-D-glucose + cellulose -> cellulose + UDP in the cytosol. CELLULOSE-SYNTHASE-UDP-FORMING-RXN, encoded by (PITG_04309T0 and PITG_04307T0) or (PITG_09963T0 and PITG_17007T0 and PITG_09964T0 and PITG_16984T0) or (PITG_17008T0) or (PITG_04849T0).
Subsystem: cellulose biosynthesis

- choline + an oxidized electron carrier <-> betaine aldehyde + a reduced two electron carrier in the cytosol. Choline dehydrogenase, encoded by (PITG_21903T0) or (PITG_02961T0 and PITG_21308T0 and PITG_15033T0 and PITG_02968T0 and PITG_01910T0 and PITG_02954T0).
Subsystem: choline degradation I

- choline + an oxidized electron carrier <-> betaine aldehyde + a reduced two electron carrier in the cytosol. Choline dehydrogenase, encoded by (PITG_21903T0) or (PITG_02961T0 and PITG_21308T0 and PITG_15033T0 and PITG_02968T0 and PITG_01910T0 and PITG_02954T0).
Subsystem: glycine betaine biosynthesis I (Gram-negative bacteria)

- chorismate <-> prephenate in the cytosol. Chorismate pyruvatemutase, encoded by (PITG_01246T0) or (PITG_01245T0) or (PITG_17172T0).
Subsystem: salinosporamide A biosynthesis

- chorismate <-> prephenate in the cytosol. Chorismate pyruvatemutase, encoded by (PITG_01246T0) or (PITG_01245T0) or (PITG_17172T0).
Subsystem: bacilysin biosynthesis

- 3-deoxy-α-D-manno-2-octulosonate + CTP -> CMP-3-deoxy-β-D-manno-octulosonate + diphosphate in the cytosol. CTP:3-deoxy-D-manno-octulosonate cytidylyltransferase, encoded by PITG_07240T0.
- D-arabinofuranose 5-phosphate + H2O + phosphoenolpyruvate -> 3-deoxy-D-manno-octulosonate 8-phosphate + phosphate in the cytosol. 2-Dehydro-3-deoxy-D-octonate-8-phosphate, encoded by PITG_17172T0.
Subsystem: CMP-3-deoxy-D-manno-octulosonate biosynthesis

- creatine + ATP <-> H+ + Nω-phosphocreatine + ADP in the cytosol. ATP:creatine N-phosphotransferase, encoded by (PITG_11046T0) or (PITG_13551T0).
Subsystem: creatine-phosphate biosynthesis

- L-serine + L-homocysteine <-> L-cystathionine + H2O in the cytosol. CYSTATHIONINE-BETA-SYNTHASE-RXN, encoded by (PITG_13262T0) or (PITG_14697T0 and PITG_13262T0).
- L-cystathionine + H2O -> L-cysteine + 2-oxobutanoate + ammonium in the cytosol. CYSTAGLY-RXN, encoded by (PITG_13402T0) or (PITG_15057T0) or (PITG_13223T0) or (PITG_08445T0).
Subsystem: L-cysteine biosynthesis III (from L-homocysteine)

- dioxygen + L-cysteine -> H+ + 3-sulfino-L-alanine in the cytosol. L-Cysteine:oxygen oxidoreductase, encoded by (PITG_02767T0) or (PITG_02792T0).
Subsystem: L-cysteine degradation I

- cytosine + H2O + H+ -> uracil + ammonium in the cytosol. Cytosine aminohydrolase, encoded by (PITG_16336T0) or (PITG_15494T0).
Subsystem: pyrimidine ribonucleosides salvage III

- cytosine + H2O + H+ -> uracil + ammonium in the cytosol. Cytosine aminohydrolase, encoded by (PITG_16336T0) or (PITG_15494T0).
Subsystem: pyrimidine nucleobases salvage II

- H+ + H2O + 2'-deoxycytidine -> 2'-deoxyuridine + ammonium in the cytosol. Deoxycytidine aminohydrolase, encoded by (PITG_04539T0) or (PITG_06389T0 and PITG_01351T0) or (PITG_19824T0 and PITG_21913T0 and PITG_17627T0) or (PITG_10446T0) or (PITG_10208T0) or (PITG_10446T0 and PITG_06389T0 and PITG_01351T0).
- 2'-deoxyuridine + phosphate <-> 2-deoxy-α-D-ribose 1-phosphate + uracil in the cytosol. deoxyuridine:orthophosphate 2-deoxy-D-ribosyltransferase, encoded by PITG_20559T0.
Subsystem: pyrimidine deoxyribonucleosides degradation

- H+ + H2O + cytidine -> uridine + ammonium in the cytosol. Cytidine aminohydrolase, encoded by (PITG_04539T0) or (PITG_19824T0 and PITG_21913T0 and PITG_17627T0) or (PITG_06389T0 and PITG_01351T0) or (PITG_10446T0 and PITG_06389T0 and PITG_01351T0) or (PITG_10446T0) or (PITG_10208T0).
Subsystem: pyrimidine ribonucleosides salvage II

- H+ + H2O + cytidine -> uridine + ammonium in the cytosol. Cytidine aminohydrolase, encoded by (PITG_04539T0) or (PITG_19824T0 and PITG_21913T0 and PITG_17627T0) or (PITG_06389T0 and PITG_01351T0) or (PITG_10446T0 and PITG_06389T0 and PITG_01351T0) or (PITG_10446T0) or (PITG_10208T0).
- phosphate + uridine <-> α-D-ribose-1-phosphate + uracil in the cytosol. Uridine:orthophosphate ribosyltransferase, encoded by PITG_20559T0.
Subsystem: pyrimidine ribonucleosides degradation

- 8 H+ [cytosol] + dioxygen [cytosol] + 4 a reduced c-type cytochrome [extracellular] -> 4 H+ [extracellular] + 2 H2O [cytosol] + 4 an oxidized c-type cytochrome [extracellular]. cytochrome-c oxidase, encoded by (PITG_03263T0) or (PITG_12049T0) or (PITG_16016T0 and PITG_00688T0) or (PITG_12427T0).
Subsystem: arsenite oxidation I (respiratory)

- 8 H+ [cytosol] + dioxygen [cytosol] + 4 a reduced c-type cytochrome [extracellular] -> 4 H+ [extracellular] + 2 H2O [cytosol] + 4 an oxidized c-type cytochrome [extracellular]. cytochrome-c oxidase, encoded by (PITG_03263T0) or (PITG_12049T0) or (PITG_16016T0 and PITG_00688T0) or (PITG_12427T0).
Subsystem: arsenite to oxygen electron transfer (via azurin)

- (R)-lactaldehyde + NAD+ <-> methylglyoxal + NADH + H+ in the cytosol. methylglyoxal reductase (NADH-dependent), encoded by (PITG_10293T0) or (PITG_11293T0) or (PITG_11295T0) or (PITG_10292T0) or (PITG_11294T0) or (PITG_10290T0).
- (R)-lactate + 2 an oxidized c-type cytochrome -> pyruvate + 2 a reduced c-type cytochrome + 2 H+ in the cytosol. (R)-lactate:ferricytochrome-c 2-oxidoreductase, encoded by (PITG_05556T0 and PITG_05555T0 and PITG_05553T0) or (PITG_02245T0 and PITG_02246T0) or (PITG_01713T0).
Subsystem: methylglyoxal degradation VI

- 2-deoxy-α-D-ribose 1-phosphate <-> 2-deoxy-D-ribose 5-phosphate in the cytosol. D-deoxyribose 1,5-phosphomutase, encoded by PITG_19174T0.
- 2-deoxy-D-ribose 5-phosphate <-> D-glyceraldehyde 3-phosphate + acetaldehyde in the cytosol. 2-deoxy-D-ribose-5-phosphate acetaldehyde-lyase, encoded by PITG_16018T0 and PITG_22549T0 and PITG_16017T0 and PITG_05071T0.
Subsystem: 2'-deoxy-alpha-D-ribose 1-phosphate degradation

- xylitol + NAD+ <-> D-xylulose + NADH + H+ in the cytosol. Xylitol:NAD+ 2-oxidoreductase (D-xylulose-forming), encoded by PITG_04983T0 and PITG_04121T0 and PITG_04989T0 and PITG_04985T0.
- D-xylulose + ATP -> H+ + D-xylulose 5-phosphate + ADP in the cytosol. ATP:D-xylulose 5-phosphotransferase, encoded by (PITG_00452T0) or (PITG_01033T0 and PITG_14455T0).
Subsystem: xylitol degradation

- S-adenosyl-L-methionine + (8S)-8-amino-7-oxononanoate <-> S-adenosyl-4-methylsulfanyl-2-oxobutanoate + (7R,8S)-diaminononanoate in the cytosol. S-Adenosyl-L-methionine:8-amino-7-oxononanoate aminotransferase, encoded by (PITG_12305T0) or (PITG_06454T0) or (PITG_06455T0) or (PITG_10916T0).
- (7R,8S)-diaminononanoate + CO2 + ATP -> ADP + 3 H+ + dethiobiotin + phosphate in the cytosol. 7,8-Diaminononanoate:carbon-dioxide cyclo-ligase, encoded by (PITG_06454T0) or (PITG_06455T0) or (PITG_12305T0) or (PITG_10916T0).
Subsystem: biotin biosynthesis from 8-amino-7-oxononanoate I

- an [eIF5A-precursor]-deoxyhypusine + dioxygen + a reduced two electron carrier -> an [eIF5A]-hypusine + H2O + an oxidized electron carrier in the cytosol. deoxyhypusine dioxygenase, encoded by (PITG_19038T0) or (PITG_09484T0).
Subsystem: hypusine biosynthesis

- 2-deoxy-D-ribose 5-phosphate <-> D-glyceraldehyde 3-phosphate + acetaldehyde in the cytosol. 2-deoxy-D-ribose-5-phosphate acetaldehyde-lyase, encoded by PITG_16018T0 and PITG_22549T0 and PITG_16017T0 and PITG_05071T0.
Subsystem: 2-deoxy-D-ribose degradation I

- (7R,8S)-diaminononanoate + CO2 + ATP -> ADP + 3 H+ + dethiobiotin + phosphate in the cytosol. 7,8-Diaminononanoate:carbon-dioxide cyclo-ligase, encoded by (PITG_06454T0) or (PITG_06455T0) or (PITG_12305T0) or (PITG_10916T0).
Subsystem: biotin biosynthesis from 8-amino-7-oxononanoate II

- GDP + a reduced thioredoxin -> dGDP + an oxidized thioredoxin + H2O in the cytosol. GDPREDUCT-RXN, encoded by (PITG_20061T0) or (PITG_02087T0) or (PITG_03347T0 and PITG_15659T0) or (PITG_07545T0) or (PITG_05998T0).
- ATP + dGDP -> ADP + dGTP in the cytosol. ATP:nucleoside-diphosphate phosphatransferase, encoded by (PITG_03634T0) or (PITG_05998T0) or (PITG_08761T0) or (PITG_09092T0) or (PITG_09596T0) or (PITG_05714T0 and PITG_12272T0 and PITG_18386T0 and PITG_20115T0 and PITG_18373T0 and PITG_05709T0) or (PITG_20285T0) or (PITG_10077T0) or (PITG_00765T0) or (PITG_02221T0) or (PITG_02107T0) or (PITG_14048T0 and PITG_01992T0 and PITG_11555T0) or (PITG_20115T0) or (PITG_03296T0).
Subsystem: guanosine deoxyribonucleotides de novo biosynthesis I

- 2-chloro-trans-dienelactone + H2O -> 2-chloromaleylacetate + H+ in the cytosol. DIENELACHYDRO-RXN, encoded by (PITG_05500T0) or (PITG_05464T0).
Subsystem: 1,4-dichlorobenzene degradation

- (+)-dihydrokaempferol + NADPH + H+ -> (2R,3S,4S)-leucopelargonidin + NADP+ in the cytosol. cis-3,4-leucopelargonidin:NADP+ 4-oxidoreductase, encoded by PITG_00333T0.
- (+)-taxifolin + NADPH + 2 H+ -> (2R,3S,4S)-leucocyanidin + NADP+ in the cytosol. leucocyanidin:NADP+ 4-oxidoreductase, encoded by PITG_00333T0.
Subsystem: leucopelargonidin and leucocyanidin biosynthesis

- H2O + 5,6-dihydrouracil <-> H+ + 3-ureidopropanoate in the cytosol. 5,6-Dihydrouracil amidohydrolase, encoded by PITG_10282T0.
Subsystem: uracil degradation I (reductive)

- precorrin-2 + NAD+ -> 2 H+ + sirohydrochlorin + NADH in the cytosol. S-Adenosyl-L-methionine:uroporphyrin-III C-methyltransferase, encoded by PITG_05992T0.
- sirohydrochlorin + Fe2+ -> 2 H+ + siroheme in the cytosol. S-Adenosyl-L-methionine:uroporphyrin-III C-methyltransferase, encoded by (PITG_05992T0) or (PITG_22112T0).
Subsystem: siroheme biosynthesis

- precorrin-2 + NAD+ -> 2 H+ + sirohydrochlorin + NADH in the cytosol. S-Adenosyl-L-methionine:uroporphyrin-III C-methyltransferase, encoded by PITG_05992T0.
Subsystem: factor 430 biosynthesis

- (R)-lactate + NAD+ <-> pyruvate + NADH + H+ in the cytosol. D-lactate dehydrogenase, encoded by (PITG_05556T0 and PITG_05555T0 and PITG_05553T0) or (PITG_01407T0 and PITG_01408T0).
Subsystem: PWY-8274

- (R)-lactate + NAD+ <-> pyruvate + NADH + H+ in the cytosol. D-lactate dehydrogenase, encoded by (PITG_05556T0 and PITG_05555T0 and PITG_05553T0) or (PITG_01407T0 and PITG_01408T0).
Subsystem: vancomycin resistance I

- a di-trans, poly-cis-polyprenol + NADPH + H+ -> a dolichol + NADP+ in the cytosol. RXN-9971, encoded by PITG_09474T0.
- a dolichol + CTP -> a dolichyl phosphate + CDP + H+ in the cytosol. CTP:dolichol O-phosphotransferase, encoded by PITG_01187T0.
Subsystem: dolichol and dolichyl phosphate biosynthesis

- L-dopachrome -> 5,6-dihydroxyindole-2-carboxylate in the cytosol. dopachrome isomerase, encoded by (PITG_16205T0 and PITG_16206T0) or (PITG_16177T0).
- H+ + L-dopachrome -> 5,6-dihydroxyindole + CO2 in the cytosol. L-Dopachrome:oxygen oxidoreductase, no gene assigned.
Subsystem: eumelanin biosynthesis

- dTDP-α-D-glucose -> dTDP-4-dehydro-6-deoxy-α-D-glucopyranose + H2O in the cytosol. dTDPglucose 4,6-hydro-lyase, encoded by (PITG_05616T0 and PITG_05617T0 and PITG_22317T0 and PITG_22319T0) or (PITG_10937T0) or (PITG_13486T0).
Subsystem: dTDP-D-forosamine biosynthesis

- dTDP-α-D-glucose -> dTDP-4-dehydro-6-deoxy-α-D-glucopyranose + H2O in the cytosol. dTDPglucose 4,6-hydro-lyase, encoded by (PITG_05616T0 and PITG_05617T0 and PITG_22317T0 and PITG_22319T0) or (PITG_10937T0) or (PITG_13486T0).
Subsystem: dTDP-L-daunosamine biosynthesis

- dTDP-α-D-glucose -> dTDP-4-dehydro-6-deoxy-α-D-glucopyranose + H2O in the cytosol. dTDPglucose 4,6-hydro-lyase, encoded by (PITG_05616T0 and PITG_05617T0 and PITG_22317T0 and PITG_22319T0) or (PITG_10937T0) or (PITG_13486T0).
Subsystem: dTDP-D-ravidosamine and dTDP-4-acetyl-D-ravidosamine biosynthesis

- dTDP-α-D-glucose -> dTDP-4-dehydro-6-deoxy-α-D-glucopyranose + H2O in the cytosol. dTDPglucose 4,6-hydro-lyase, encoded by (PITG_05616T0 and PITG_05617T0 and PITG_22317T0 and PITG_22319T0) or (PITG_10937T0) or (PITG_13486T0).
Subsystem: dTDP-4-O-demethyl-beta-L-noviose biosynthesis

- dTDP-α-D-glucose -> dTDP-4-dehydro-6-deoxy-α-D-glucopyranose + H2O in the cytosol. dTDPglucose 4,6-hydro-lyase, encoded by (PITG_05616T0 and PITG_05617T0 and PITG_22317T0 and PITG_22319T0) or (PITG_10937T0) or (PITG_13486T0).
Subsystem: dTDP-D-beta-fucofuranose biosynthesis

- dTDP-α-D-glucose -> dTDP-4-dehydro-6-deoxy-α-D-glucopyranose + H2O in the cytosol. dTDPglucose 4,6-hydro-lyase, encoded by (PITG_05616T0 and PITG_05617T0 and PITG_22317T0 and PITG_22319T0) or (PITG_10937T0) or (PITG_13486T0).
Subsystem: dTDP-beta-L-digitoxose biosynthesis

- dTDP-α-D-glucose -> dTDP-4-dehydro-6-deoxy-α-D-glucopyranose + H2O in the cytosol. dTDPglucose 4,6-hydro-lyase, encoded by (PITG_05616T0 and PITG_05617T0 and PITG_22317T0 and PITG_22319T0) or (PITG_10937T0) or (PITG_13486T0).
Subsystem: dTDP-N-acetylviosamine biosynthesis

- dTDP-α-D-glucose -> dTDP-4-dehydro-6-deoxy-α-D-glucopyranose + H2O in the cytosol. dTDPglucose 4,6-hydro-lyase, encoded by (PITG_05616T0 and PITG_05617T0 and PITG_22317T0 and PITG_22319T0) or (PITG_10937T0) or (PITG_13486T0).
Subsystem: dTDP-3-acetamido-3,6-dideoxy-alpha-D-glucose biosynthesis

- dTDP-α-D-glucose -> dTDP-4-dehydro-6-deoxy-α-D-glucopyranose + H2O in the cytosol. dTDPglucose 4,6-hydro-lyase, encoded by (PITG_05616T0 and PITG_05617T0 and PITG_22317T0 and PITG_22319T0) or (PITG_10937T0) or (PITG_13486T0).
Subsystem: dTDP-3-acetamido-alpha-D-fucose biosynthesis

- dTDP-α-D-glucose -> dTDP-4-dehydro-6-deoxy-α-D-glucopyranose + H2O in the cytosol. dTDPglucose 4,6-hydro-lyase, encoded by (PITG_05616T0 and PITG_05617T0 and PITG_22317T0 and PITG_22319T0) or (PITG_10937T0) or (PITG_13486T0).
Subsystem: dTDP-L-mycarose biosynthesis

- dTDP-α-D-glucose -> dTDP-4-dehydro-6-deoxy-α-D-glucopyranose + H2O in the cytosol. dTDPglucose 4,6-hydro-lyase, encoded by (PITG_05616T0 and PITG_05617T0 and PITG_22317T0 and PITG_22319T0) or (PITG_10937T0) or (PITG_13486T0).
Subsystem: dTDP-N-acetylthomosamine biosynthesis

- dTDP-α-D-glucose -> dTDP-4-dehydro-6-deoxy-α-D-glucopyranose + H2O in the cytosol. dTDPglucose 4,6-hydro-lyase, encoded by (PITG_05616T0 and PITG_05617T0 and PITG_22317T0 and PITG_22319T0) or (PITG_10937T0) or (PITG_13486T0).
Subsystem: dTDP-L-olivose biosynthesis

- dTDP-α-D-glucose -> dTDP-4-dehydro-6-deoxy-α-D-glucopyranose + H2O in the cytosol. dTDPglucose 4,6-hydro-lyase, encoded by (PITG_05616T0 and PITG_05617T0 and PITG_22317T0 and PITG_22319T0) or (PITG_10937T0) or (PITG_13486T0).
Subsystem: dTDP-6-deoxy-alpha-D-allose biosynthesis

- dTDP-α-D-glucose -> dTDP-4-dehydro-6-deoxy-α-D-glucopyranose + H2O in the cytosol. dTDPglucose 4,6-hydro-lyase, encoded by (PITG_05616T0 and PITG_05617T0 and PITG_22317T0 and PITG_22319T0) or (PITG_10937T0) or (PITG_13486T0).
Subsystem: dTDP-D-desosamine biosynthesis

- dTDP-α-D-glucose -> dTDP-4-dehydro-6-deoxy-α-D-glucopyranose + H2O in the cytosol. dTDPglucose 4,6-hydro-lyase, encoded by (PITG_05616T0 and PITG_05617T0 and PITG_22317T0 and PITG_22319T0) or (PITG_10937T0) or (PITG_13486T0).
- α-D-glucopyranose 1-phosphate <-> D-glucopyranose 6-phosphate in the cytosol. alpha-D-Glucose 1-phosphate 1,6-phosphomutase, encoded by (PITG_19174T0) or (PITG_18414T0) or (PITG_10254T0 and PITG_10245T0 and PITG_10249T0 and PITG_10250T0) or (PITG_11767T0) or (PITG_11097T0) or (PITG_02074T0).
Subsystem: dTDP-L-rhamnose biosynthesis

- dTDP-α-D-glucose -> dTDP-4-dehydro-6-deoxy-α-D-glucopyranose + H2O in the cytosol. dTDPglucose 4,6-hydro-lyase, encoded by (PITG_05616T0 and PITG_05617T0 and PITG_22317T0 and PITG_22319T0) or (PITG_10937T0) or (PITG_13486T0).
Subsystem: dTDP-beta-L-4-epi-vancosamine biosynthesis

- dTDP-α-D-glucose -> dTDP-4-dehydro-6-deoxy-α-D-glucopyranose + H2O in the cytosol. dTDPglucose 4,6-hydro-lyase, encoded by (PITG_05616T0 and PITG_05617T0 and PITG_22317T0 and PITG_22319T0) or (PITG_10937T0) or (PITG_13486T0).
Subsystem: dTDP-D-olivose, dTDP-D-oliose and dTDP-D-mycarose biosynthesis

- dTDP-α-D-glucose -> dTDP-4-dehydro-6-deoxy-α-D-glucopyranose + H2O in the cytosol. dTDPglucose 4,6-hydro-lyase, encoded by (PITG_05616T0 and PITG_05617T0 and PITG_22317T0 and PITG_22319T0) or (PITG_10937T0) or (PITG_13486T0).
Subsystem: dTDP-L-megosamine biosynthesis

- dTDP-α-D-glucose -> dTDP-4-dehydro-6-deoxy-α-D-glucopyranose + H2O in the cytosol. dTDPglucose 4,6-hydro-lyase, encoded by (PITG_05616T0 and PITG_05617T0 and PITG_22317T0 and PITG_22319T0) or (PITG_10937T0) or (PITG_13486T0).
Subsystem: dTDP-alpha-D-mycaminose biosynthesis

- dUTP + H2O -> H+ + dUMP + diphosphate in the cytosol. nucleotide diphosphatase, encoded by (PITG_14174T0) or (PITG_03601T0) or (PITG_04647T0) or (PITG_01762T0) or (PITG_19405T0) or (PITG_17289T0) or (PITG_13412T0) or (PITG_01329T0) or (PITG_01336T0) or (PITG_04885T0) or (PITG_01508T0) or (PITG_04448T0) or (PITG_02643T0) or (PITG_07884T0) or (PITG_10010T0) or (PITG_15728T0) or (PITG_15679T0) or (PITG_06308T0) or (PITG_06535T0) or (PITG_15732T0) or (PITG_17872T0) or (PITG_05846T0).
Subsystem: pyrimidine deoxyribonucleotides dephosphorylation

- H+ + pyruvate + D-glyceraldehyde 3-phosphate -> 1-deoxy-D-xylulose 5-phosphate + CO2 in the cytosol. 1-Deoxy-D-xylulose-5-phosphate pyruvate-lyase (carboxylating), encoded by PITG_20507T0 and PITG_11310T0.
- L-cysteine + a [ThiI sulfur-carrier protein]-L-cysteine -> L-alanine + a [ThiI sulfur-carrier protein]-S-sulfanyl-L-cysteine in the cytosol. cysteine:[ThiI sulfur-carrier protein]-L-cysteine sulfurtransferase desulfurase, encoded by (PITG_15057T0) or (PITG_13223T0) or (PITG_01146T0) or (PITG_20624T0 and PITG_20063T0 and PITG_08621T0 and PITG_08618T0 and PITG_08616T0).
Subsystem: thiazole component of thiamine diphosphate biosynthesis I

- H+ + pyruvate + D-glyceraldehyde 3-phosphate -> 1-deoxy-D-xylulose 5-phosphate + CO2 in the cytosol. 1-Deoxy-D-xylulose-5-phosphate pyruvate-lyase (carboxylating), encoded by PITG_20507T0 and PITG_11310T0.
Subsystem: thiazole component of thiamine diphosphate biosynthesis II

- a (3Z)-alk-3-enoyl-CoA <-> a (2E)-2-enoyl-CoA in the cytosol. Acetylene-allene isomerase, encoded by (PITG_06437T0) or (PITG_04934T0) or (PITG_06693T0) or (PITG_02853T0) or (PITG_03326T0).
Subsystem: fatty acid beta-oxidation III (unsaturated, odd number)

- a (2E)-2-enoyl-CoA + H2O -> a 2,3,4-saturated (3S)-3-hydroxyacyl-CoA in the cytosol. (3S)-3-hydroxyacyl-CoA hydro-lyase, encoded by (PITG_01208T0) or (PITG_06693T0) or (PITG_17406T0) or (PITG_03865T0) or (PITG_13257T0) or (PITG_02112T0) or (PITG_02579T0) or (PITG_08061T0) or (PITG_02853T0).
- a 2,3,4-saturated (3R)-3-hydroxyacyl-CoA <-> a 2,3,4-saturated (3S)-3-hydroxyacyl-CoA in the cytosol. 3-hydroxybutyryl-CoA epimerase, encoded by (PITG_08061T0) or (PITG_06693T0).
Subsystem: unsaturated, even numbered fatty acid beta-oxidation

- an apo-[EntB aryl-carrier protein] + CoA -> a holo-[EntB aryl-carrier protein] + adenosine 3',5'-bisphosphate + H+ in the cytosol. ENTDB-RXN, encoded by (PITG_09797T0) or (PITG_16806T0) or (PITG_07206T0).
- an apo-[EntF L-seryl-carrier protein] + CoA -> a holo-[EntF L-seryl-carrier protein] + adenosine 3',5'-bisphosphate + H+ in the cytosol. RXN-15889, encoded by (PITG_09797T0) or (PITG_16806T0) or (PITG_07206T0).
Subsystem: enterobactin biosynthesis

- NADP+ + 17β-estradiol <-> estrone + NADPH + H+ in the cytosol. Estradiol-17beta:NAD+ 17-oxidoreductase, encoded by (PITG_00127T0) or (PITG_08421T0 and PITG_19054T0 and PITG_02607T0).
Subsystem: estradiol biosynthesis I (via estrone)

- L-ascorbate + 1-aminocyclopropane-1-carboxylate + dioxygen -> dehydroascorbate + 2 H2O + ethene + hydrogen cyanide + CO2 in the cytosol. 1-aminocyclopropane-1-carboxylate oxygenase (ethylene-forming), encoded by (PITG_10414T0 and PITG_21323T0) or (PITG_21264T0).
- ATP + L-methionine + H2O -> S-adenosyl-L-methionine + phosphate + diphosphate in the cytosol. ATP:L-methione S-adenosyltransferase, encoded by (PITG_17516T0) or (PITG_12914T0) or (PITG_04823T0).
Subsystem: ethylene biosynthesis I (plants)

- long chain polyphosphate + H2O -> long chain polyphosphate + phosphate in the cytosol. Polyphosphate phosphohydrolase, encoded by (PITG_12853T0) or (PITG_08590T0).
- ATP + long chain polyphosphate <-> ADP + long chain polyphosphate in the cytosol. polyphosphate kinase, encoded by PITG_01607T0.
Subsystem: polyphosphate metabolism

- ATP + riboflavin -> FMN + ADP + H+ in the cytosol. ATP:riboflavin 5'-phosphotransferase, encoded by PITG_06845T0.
- FMN + ATP + H+ <-> FAD + diphosphate in the cytosol. ATP:FMN adenylyltransferase, encoded by (PITG_02503T0) or (PITG_06845T0) or (PITG_02001T0 and PITG_02003T0).
Subsystem: flavin biosynthesis IV (mammalian)

- (2E,6E)-farnesyl diphosphate + 3-methylbut-3-en-1-yl diphosphate -> geranylgeranyl diphosphate + diphosphate in the cytosol. farnesyltranstransferase, encoded by (PITG_12264T0) or (PITG_16071T0) or (PITG_11142T0) or (PITG_13077T0).
Subsystem: ophiobolin F biosynthesis

- (2E,6E)-farnesyl diphosphate + 3-methylbut-3-en-1-yl diphosphate -> geranylgeranyl diphosphate + diphosphate in the cytosol. farnesyltranstransferase, encoded by (PITG_12264T0) or (PITG_16071T0) or (PITG_11142T0) or (PITG_13077T0).
Subsystem: brassicicene C biosynthesis

- geranyl diphosphate + 3-methylbut-3-en-1-yl diphosphate -> (2E,6E)-farnesyl diphosphate + diphosphate in the cytosol. Geranyl-diphosphate:isopentenyl-diphosphate geranyltrans-transferase, encoded by (PITG_10990T0) or (PITG_13077T0).
- (2E,6E)-farnesyl diphosphate + 3-methylbut-3-en-1-yl diphosphate -> geranylgeranyl diphosphate + diphosphate in the cytosol. farnesyltranstransferase, encoded by (PITG_12264T0) or (PITG_16071T0) or (PITG_11142T0) or (PITG_13077T0).
Subsystem: methyl phomopsenoate biosynthesis

- (2E,6E)-farnesyl diphosphate + 3-methylbut-3-en-1-yl diphosphate -> geranylgeranyl diphosphate + diphosphate in the cytosol. farnesyltranstransferase, encoded by (PITG_12264T0) or (PITG_16071T0) or (PITG_11142T0) or (PITG_13077T0).
Subsystem: paspaline biosynthesis

- (2E,6E)-farnesyl diphosphate + 3-methylbut-3-en-1-yl diphosphate -> geranylgeranyl diphosphate + diphosphate in the cytosol. farnesyltranstransferase, encoded by (PITG_12264T0) or (PITG_16071T0) or (PITG_11142T0) or (PITG_13077T0).
Subsystem: geranylgeranyl diphosphate biosynthesis

- (2E,6E)-farnesyl diphosphate + 3-methylbut-3-en-1-yl diphosphate -> geranylgeranyl diphosphate + diphosphate in the cytosol. farnesyltranstransferase, encoded by (PITG_12264T0) or (PITG_16071T0) or (PITG_11142T0) or (PITG_13077T0).
Subsystem: fusicoccin A biosynthesis

- (2E,6E)-farnesyl diphosphate + 3-methylbut-3-en-1-yl diphosphate -> geranylgeranyl diphosphate + diphosphate in the cytosol. farnesyltranstransferase, encoded by (PITG_12264T0) or (PITG_16071T0) or (PITG_11142T0) or (PITG_13077T0).
Subsystem: plaunotol biosynthesis

- 2 a siderophore-bound Fe(III) + NADH -> 2 a siderophore-bound Fe(II) + NAD+ + H+ in the cytosol. NADH:Fe2+ oxidoreductase, encoded by (PITG_03236T0) or (PITG_17089T0) or (PITG_03381T0 and PITG_03383T0 and PITG_10875T0 and PITG_15645T0 and PITG_04291T0 and PITG_04264T0 and PITG_04250T0) or (PITG_01233T0) or (PITG_04582T0) or (PITG_01324T0) or (PITG_02771T0) or (PITG_16832T0).
- a siderophore-bound Fe(II) + H+ -> a siderophore + Fe2+ in the cytosol. RXN-14960, no gene assigned.
Subsystem: iron reduction and absorption

- formate [extracellular] + a menaquinone [cytosol] + 2 H+ [cytosol] -> a menaquinol [cytosol] + CO2 [extracellular] + H+ [extracellular]. formate dehydrogenase (menaquinone), encoded by PITG_13448T0.
Subsystem: nitrate reduction III (dissimilatory)

- formate [extracellular] + a menaquinone [cytosol] + 2 H+ [cytosol] -> a menaquinol [cytosol] + CO2 [extracellular] + H+ [extracellular]. formate dehydrogenase (menaquinone), encoded by PITG_13448T0.
Subsystem: formate to trimethylamine N-oxide electron transfer

- formate [extracellular] + a menaquinone [cytosol] + 2 H+ [cytosol] -> a menaquinol [cytosol] + CO2 [extracellular] + H+ [extracellular]. formate dehydrogenase (menaquinone), encoded by PITG_13448T0.
Subsystem: formate to dimethyl sulfoxide electron transfer

- formate [extracellular] + a menaquinone [cytosol] + 2 H+ [cytosol] -> a menaquinol [cytosol] + CO2 [extracellular] + H+ [extracellular]. formate dehydrogenase (menaquinone), encoded by PITG_13448T0.
- a menaquinol [cytosol] + 2 an oxidized [NrfB protein] [extracellular] -> 2 H+ [extracellular] + a menaquinone [cytosol] + 2 a reduced [NrfB protein] [extracellular]. menaquinol-cytochrome c reductase, encoded by (PITG_05840T0) or (PITG_13682T0) or (PITG_14279T0) or (PITG_11369T0) or (PITG_04726T0) or (PITG_00997T0).
Subsystem: formate to nitrite electron transfer

- prenyl diphosphate + 3-methylbut-3-en-1-yl diphosphate -> geranyl diphosphate + diphosphate in the cytosol. Dimethylallyl-diphosphate:isopentenyl-diphosphate, encoded by (PITG_04225T0 and PITG_22132T0 and PITG_04204T0 and PITG_04226T0) or (PITG_10990T0) or (PITG_22353T0 and PITG_19200T0) or (PITG_16071T0) or (PITG_20043T0) or (PITG_03219T0 and PITG_22569T0) or (PITG_05315T0 and PITG_05313T0) or (PITG_11142T0) or (PITG_12264T0) or (PITG_12843T0) or (PITG_02846T0) or (PITG_13077T0).
- geranyl diphosphate + 3-methylbut-3-en-1-yl diphosphate -> (2E,6E)-farnesyl diphosphate + diphosphate in the cytosol. Geranyl-diphosphate:isopentenyl-diphosphate geranyltrans-transferase, encoded by (PITG_10990T0) or (PITG_13077T0).
Subsystem: trans, trans-farnesyl diphosphate biosynthesis